1156433.12 (emmamglass/ProbioticsAndWomensHealth), a genome-scale metabolic model of Streptococcus ilei: subsystems with one or two reactions
The model file names no subsystems; reactions are grouped by the subsystem or pathway that their identifiers have in BiGG, VMH, KEGG or MetaCyc, so a group may be only a fragment of its pathway.
Identifiers like sig:N596_02425 are KEGG genes, often of other species, which seem to stand in for this genome's matching genes.

pyruvate fermentation to acetate and lactate I
1. Pyruvate Dehydrogenase, EC 1.2.1.-, 1.2.1.M10, 1.2.4.1
   NAD + CoA + Pyruvate <=> NADH + CO2 + Acetyl-CoA  (cytosol)
   Genes: sig:N596_02425 or sig:N596_02420 or stra:ATM98_02440 or ski:D7D50_08005

Lipopolysaccharide biosynthesis
1. CTP:3-deoxy-D-manno-octulosonate cytidylyltransferase, EC 2.7.7.38
   KDO + CTP => CMP-KDO + PPi + H+  (cytosol)
   Genes: lyj:FKV23_08795
2. Udp-2,3-Bis(3-Hydroxytetradecanoyl)Glucosamine:2,3-Bis-(3-Hydroxytetradecanoyl)-Alpha-D-Glucosaminyl-1-Phosphate 2,3-Bis(3-Hydroxytetradecanoyl)-Glucosaminyltransferase, EC 2.4.1.182
   UDP-2,3-bis(3-hydroxytetradecanoyl)glucosamine + Lipid X <=> Lipid A disaccharide + UDP  (cytosol)
   Genes: bacc:BRDCF_p905

Chloroalkane and chloroalkene degradation
1. cis-3-Chloro-2-propene-1-ol:NAD+ oxidoreductase, EC 1.1.1.1
   cis-3-Chloro-2-propene-1-ol + NAD <=> cis-3-Chloroallyl aldehyde + NADH + H+  (cytosol)
   Genes: sig:N596_07630 or std:SPPN_10495 or ski:D7D50_00800 or ski:D7D50_08870

Naphthalene degradation
1. Alcohol:Nad+ Oxidoreductase, EC 1.1.1.1
   (2-Naphthyl)methanol + NAD <=> 2-Naphthaldehyde + NADH + H+  (cytosol)
   Genes: sig:N596_07630 or std:SPPN_10495 or ski:D7D50_00800 or ski:D7D50_08870
2. 1-Hydroxymethylnaphthalene:Nad+ Oxidoreductase, EC 1.1.1.1
   1-Naphthalenemethanol + NAD <=> 1-Naphthaldehyde + NADH + H+  (cytosol)
   Genes: sig:N596_07630 or std:SPPN_10495 or ski:D7D50_00800 or ski:D7D50_08870

Fatty Acid Degradation
1. primary_alcohol:NAD+ oxidoreductase, EC 1.1.1.1, 1.1.1.71
   1-Alcohol + NAD <=> RCHO + NADH + H+  (cytosol)
   Genes: sig:N596_07630 or std:SPPN_10495 or ski:D7D50_00800 or ski:D7D50_08870
2. Probable Enoyl-Coa Hydratase/Isomerase, EC 4.2.1.-, 4.2.1.17, 4.2.1.55
   Crotonyl-CoA + H2O <=> (S)-3-Hydroxybutyryl-CoA  (cytosol)
   Genes: dex:HWD60_13890

Tyrosine metabolism
1. 3,4-Dihydroxyphenylglycolaldehyde Reductase, EC 1.1.1.1
   3,4-Dihydroxymandelaldehyde + NADH + H+ <=> 3,4-Dihydroxyphenylethyleneglycol + NAD  (cytosol)
   Genes: sig:N596_07630 or std:SPPN_10495 or ski:D7D50_00800 or ski:D7D50_08870
2. 4-Hydroxyphenylpyruvate:oxygen oxidoreductase (decarboxylating), EC 1.2.3.13
   2 p-hydroxyphenylpyruvate + O2 => 2 4-Hydroxyphenylacetate + 2 CO2  (cytosol)

Aminoacyl-tRNA biosynthesis
1. Glu-Trna(Gln):L-Glutamine Amido-Ligase(Adp-Forming), EC 6.3.5.7
   Glu-tRNA(Gln) + H2O + ATP + L-Glutamine <=> Gln-tRNA(Gln) + ADP + Phosphate + L-Glutamate + H+  (cytosol)
   Genes: scf:Spaf_1656 or sig:N596_05335 or era:ERE_19120 or sip:N597_07190 or ert:EUR_22340
2. Asp-tRNA(Asn):L-glutamine amido-ligase (ADP-forming), EC 6.3.5.6
   Asn-tRNA(Asn) + ADP + Phosphate + L-Glutamate + 2 H+ <=> Asp-tRNA(Asn) + H2O + ATP + L-Glutamine  (cytosol)
   Genes: scf:Spaf_1656 or sig:N596_05335 or era:ERE_19120 or sip:N597_07190 or ert:EUR_22340

molybdenum cofactor biosynthesis
1. Adenylyl-Molybdopterin:Molybdate Molybdate Transferase (Amp-Forming), EC 2.10.1.1
   Molybdate + 5'-O-{[({[(5aR,8R,9aR)-2-amino-4-oxo-6-sulfanyl-7-sulfido-3,5,5a,8,9a,10-hexahydro-4H-pyrano[3,2-g]pteridin-8-yl]methoxy}phosphinato)oxy]phosphinato}adenosine + H+ <=> Mo-molybdopterin + H2O + AMP  (cytosol)
   Genes: iva:Isova_2221 or aai:AARI_04680

N-Glycan biosynthesis
1. GDPmannose:dolichyl-phosphate O-beta-D-mannosyltransferase, EC 2.4.1.83
   Dolichyl phosphate + H+ + GDP-mannose <=> Dolichyl phosphate D-mannose + GDP  (cytosol)
   Genes: mag:amb1082 or fnu:FN1094 or caqu:CAQU_06245

Carotenoid biosynthesis
1. Zeaxanthin Glucosyltransferase, EC 2.4.1.276
   Zeaxanthin + 2 UDP-glucose <=> Zeaxanthin diglucoside + 2 UDP  (cytosol)
   Genes: syz:MYO_1740

Biotin metabolism
1. Biotin:CoA ligase (AMP-forming), EC 6.2.1.11, 6.3.4.10, 6.3.4.11
   BIOT + ATP => Biotinyl-5-AMP + PPi  (cytosol)
   Genes: wci:WS105_0555 or ski:D7D50_08985
2. Biotinyl-5'-AMP:apo-[carboxylase] ligase (AMP-forming), EC 6.3.4.10, 6.3.4.11, 6.3.4.15
   Apo-[carboxylase] + Biotinyl-5-AMP <=> Holo-[carboxylase] + AMP + 2 H+  (cytosol)
   Genes: wci:WS105_0555 or ski:D7D50_08985

Glycosphingolipid biosynthesis - ganglio series
1. N-Acetyl-D-galactosaminyl-(N-acetylneuraminyl)-D-galactosyl-D- glucosylceramide N-acetylhexosaminohydrolase, EC 3.2.1.52
   GM2 + H2O <=> N-Acetyl-beta-D-galactosamine + GM3  (cytosol)
   Genes: sip:N597_00830 or ski:D7D50_02140 or fbe:FF125_09250

Steroid degradation
1. Cholesterol:Nad+ 3-Oxidoreductase, EC 1.1.1.145, 5.3.3.1
   Cholesterol + NAD <=> Cholestenone + NADH + H+  (cytosol)
   Genes: kbs:EPA93_33540

glycerol degradation V
1. Phosphoenolpyruvate:glycerone phosphotransferase, EC 2.7.1.121
   Phosphoenolpyruvate + Glycerone => Glycerone-phosphate + Pyruvate  (cytosol)
   Genes: aey:CDG81_05295 or cai:Caci_1098

Caprolactam degradation
1. N-cyclohexylformamide hydro-lyase, EC 4.2.1.103
   N-Cyclohexylformamide + H+ <=> Cyclohexyl isocyanide + H2O  (cytosol)
   Genes: ski:D7D50_04900
2. epsilon-Caprolactone lactonohydrolase, EC 3.1.1.-, 3.1.1.17
   2-Oxepanone + H2O => 6-Hydroxyhexanoate + H+  (cytosol)
   Genes: lmoi:VV02_08280

Butirosin and neomycin biosynthesis
1. FMN reductase, EC 1.5.1.-, 1.5.1.29, 1.5.1.38
   NADPH + FMN + H+ <=> NADP + FMNH2  (cytosol)
   Genes: ocn:CUC15_14970 or pjd:Pjdr2_5638
2. FMNH2:NAD+ oxidoreductase, EC 1.5.1.-, 1.5.1.29, 1.5.1.39
   NAD + FMNH2 <=> NADH + FMN + H+  (cytosol)
   Genes: ljo:LJ_0548 or lpw:LpgJCM5343_16810

superpathway of seleno-compound metabolism
1. O3-Acetyl-L-serine acetate-lyase (adding hydrogen sulfide), EC 2.5.1.47
   O-Acetyl-L-serine + Selenide <=> Acetate + Selenocysteine  (cytosol)
   Genes: sip:N597_01660

Arachidonic acid metabolism
1. Glutathione: 15-HPETE oxidoreductase, EC 1.11.1.9
   15(S)-HPETE + 2 GSH => 15(S)-HETE + H2O + Oxidized glutathione  (cytosol)
   Genes: sip:N597_07885
2. Glutathione: 5-HPETE oxidoreductase, EC 1.11.1.9
   5(S)-HPETE + 2 GSH => 5-HETE + H2O + Oxidized glutathione  (cytosol)
   Genes: sip:N597_07885

cyanate degradation
1. Carbonic acid hydro-lyase, EC 4.2.1.1
   H+ + H2CO3 <=> H2O + CO2  (cytosol)
   Genes: ski:D7D50_03890

Citrate cycle (TCA cycle)
1. Fumarate Hydratase, EC 4.2.1.2
   L-Malate <=> H2O + Fumarate  (cytosol)
   Genes: ccv:CCV52592_0433

Ascorbate and aldarate metabolism
1. rxn07486, EC 2.7.1.69
   L-Ascorbate + Protein N-pros-phosphohistidine <=> L-Ascorbate 6-phosphate + Protein histidine  (cytosol)
   Genes: bcir:C2I06_15950

lactose degradation II
1. 3-Ketolactose Hydrolase, EC 3.2.1.23
   3-Ketolactose + H2O <=> 3-Keto-beta-D-galactose + beta-D-Glucose  (cytosol)
   Genes: sig:N596_06670 or ski:D7D50_03695

Steroid hormone biosynthesis
1. Estrone 3-sulfate sulfohydrolase, EC 3.1.6.1, 3.1.6.2
   Estrone 3-sulfate + H2O => Estrone + Sulfate + H+  (cytosol)
   Genes: vir:X953_15095

Styrene degradation
1. rxn03704, EC 1.13.11.2
   3-Vinylcatechol + O2 => 2-Hydroxy-6-oxoocta-2,4,7-trienoate + H+  (cytosol)
   Genes: esg:EsVE80_04130 or sig:N596_04000
2. Acrylamidase, EC 3.5.1.4
   Acrylamide + H2O => Acrylate + NH3  (cytosol)
   Genes: vei:Veis_0353 or lagg:B0E33_10030

Chlorocyclohexane and chlorobenzene degradation
1. rxn03706, EC 1.13.11.2
   4-Chlorocatechol + O2 => 5-Chloro-2-hydroxymuconic semialdehyde + H+  (cytosol)
   Genes: esg:EsVE80_04130 or sig:N596_04000
2. Chloroacetic acid halidohydrolase, EC 3.8.1.2, 3.8.1.3
   Chloroacetic acid + H2O <=> H+ + Cl- + Glycolate  (cytosol)
   Genes: esi:Exig_0162 or tba:TERMP_01225

Lipoic acid metabolism
1. ATP:lipoate adenylyltransferase, EC 2.7.7.63
   (R)-Lipoic acid + ATP => PPi + Lipoyl-AMP  (cytosol)
   Genes: sig:N596_02440
2. rxn07585, EC 2.7.7.63
   Lipoyl-AMP + Apoprotein <=> Protein N6-(lipoyl)lysine + AMP + 2 H+  (cytosol)
   Genes: sig:N596_02440

superpathway of cytosolic glycolysis (plants), pyruvate dehydrogenase and TCA cycle
1. 2-Oxoglutarate dehydrogenase complex, EC 1.2.1.M9, 1.2.4.2, 1.8.1.4
   NAD + CoA + 2-Oxoglutarate <=> NADH + CO2 + Succinyl-CoA  (cytosol)
   Genes: stra:ATM98_02440

Biosynthesis of unsaturated fatty acids
1. rxn07573, EC 1.1.1.-
   3-Oxostearoyl-CoA + NADPH + H+ <=> 3-Hydroxystearoyl-CoA + NADP  (cytosol)
   Genes: calo:Cal7507_2447 or sig:N596_00555 or ski:D7D50_00860

Taurine and hypotaurine metabolism
1. Acetate Kinase (Ec:2.7.2.1), EC 2.7.2.15
   ATP + Acetate <=> ADP + Acetylphosphate  (cytosol)
   Genes: sig:N596_08370 or achr:C2U31_11105
2. Acetyl-Coa:Phosphate Acetyltransferase, EC 2.3.1.8
   Phosphate + Acetyl-CoA <=> CoA + Acetylphosphate  (cytosol)
   Genes: ski:D7D50_08150

Retinol metabolism
1. Retinol Dehydrogenase, EC 1.1.1.1, 1.1.1.105
   Retinol + NAD <=> Retinal + NADH + H+  (cytosol)
   Genes: std:SPPN_10495 or ski:D7D50_00800 or ski:D7D50_08870

Phenylpropanoid biosynthesis
1. S-Adenosyl-L-Methionine:Caffeoyl-Coa 3-O-Methyltransferase, EC 2.1.1.104
   5-Hydroxyferuloyl-CoA + S-Adenosyl-L-methionine <=> Sinapoyl-CoA + S-Adenosyl-homocysteine + H+  (cytosol)
   Genes: bce:BC4378

Synthesis and degradation of ketone bodies
1. Hydroxymethylglutaryl Coa Synthase, Mitochondrial, EC 2.3.3.10, 4.1.3.5
   Acetoacetyl-CoA + H2O + Acetyl-CoA => CoA + H+ + HMG-CoA  (cytosol)
   Genes: ski:D7D50_04470

Biosynthesis of ansamycins
1. 1-deoxy-1-imino-D-erythrose 4-phosphate synthase, EC 2.2.1.1
   Aminofructose 6-phosphate + ribose-5-phosphate <=> Iminoerythrose 4-phosphate + Sedoheptulose7-phosphate  (cytosol)
   Genes: apv:Apar_0129

enterobacterial common antigen biosynthesis
1. Udp-N-Acetyl-D-Glucosamine:Undecaprenyl-Phosphate N-Acetyl-D-Glucosamine Phosphotransferase, EC 2.7.8.33
   UDP-N-acetylglucosamine + Undecaprenylphosphate <=> Undecaprenyl diphospho N-acetyl-glucosamine + UMP  (cytosol)
   Genes: sip:N597_01075

Limonene and pinene degradation
1. 4-isopropenyl-7-methyloxepan-2-one lactonohydrolase, EC 3.1.1.83
   (4S,7R)-4-Isopropenyl-7-methyl-2-oxo-oxepanone + H2O => (3S)-6-Hydroxy-3-isopropenyl-heptanoate + H+  (cytosol)
   Genes: lmoi:VV02_08280

Penicillin and cephalosporin biosynthesis
1. Cephalosporin-C acetylhdrolase, EC 3.1.1.41
   Cephalosporin C + H2O <=> Deacetylcephalosporin C + Acetate + H+  (cytosol)
   Genes: sip:N597_04165

Phosphonate and phosphinate metabolism
1. acetyl-CoA:demethylphosphinothricin N-acetyltransferase, EC 2.3.1.-, 2.3.1.183
   Demethylphosphinothricin + Acetyl-CoA <=> N-Adpt + CoA + H+  (cytosol)
   Genes: ag:CAA35093

beta-Alanine metabolism
1. 3-Hydroxypropionyl-CoA hydro-lyase, EC 4.2.1.116, 4.2.1.17
   3-Hydroxypropanoyl-CoA <=> Acrylyl-CoA + H2O  (cytosol)
   Genes: dex:HWD60_13890

unsaturated, even numbered fatty acid beta-oxidation
1. Atech2, EC 4.2.1.119, 4.2.1.17, 4.2.1.55
   3-Hydroxybutanoyl-CoA <=> H2O + Crotonyl-CoA  (cytosol)
   Genes: dex:HWD60_13890

assimilatory sulfate reduction II
1. SULFITE-REDUCTASE-FERREDOXIN-RXN, EC 1.8.7.1
   6 Oxidized-ferredoxins + 3 H2O + H2S <=> 6 Reduced-ferredoxins + 6 H+ + Sulfite  (cytosol)

4-aminophenol degradation
1. benzene-1,4-diol synthase, EC 3.5.4.-
   p-Aminophenol + H2O + H+ <=> NH3 + Quinol  (cytosol)

L-lysine degradation XI (mammalian)
1. L-Alpha-Aminoadipate Delta-Semialdehyde:Nad+ Oxidoreductase, EC 1.2.1.31
   Allysine + NAD(P)+ + H2O <=> NADH-P-OR-NOP + 2 H+ + L-2-Aminoadipate  (cytosol)

iron reduction and absorption
1. RXN-9458.ce
   2 Fe2+ [extracellular] <=> 2 Fe2+ [cytosol]

L-lysine biosynthesis I
1. L-Aspartate-4-Semialdehyde Hydro-Lyase (Adding Pyruvate And Cyclizing), EC 4.2.1.52
   Pyruvate + L-Aspartate4-semialdehyde => Dihydrodipicolinate + 2 H2O + H+  (cytosol)

capsaicin biosynthesis
1. rxn41088_c
   Isobutyryl-CoA + 9 NADPH + 8 H+ + 2 Malonyl-acyl-carrierprotein- <=> (E)-8-methyl-6-nonenoate + 5 H2O + 9 NADP + CoA + 2 ACP  (cytosol)
2. RXN-8926
   3 H2O + H+ + Isobutyryl-CoA + 2 Malonyl-acyl-carrierprotein- <=> 4 O2 + CoA + 2 ACP + (E)-8-methyl-6-nonenoate  (cytosol)

indole-3-acetate degradation
1. Anthranilate Hydroxylase, EC 1.14.12.1
   O2 + 3 H+ + Anthranilate + NADH-P-OR-NOP <=> CO2 + NH3 + Catechol + NAD(P)+  (cytosol)

poly(ribitol phosphate) wall teichoic acid biosynthesis I (B. subtilis)
1. Udp-N-Acetyl-D-Mannosamine:N-Acetyl-Beta-D-Glucosaminyldiphosphoundecaprenol Beta-1,4-N-Acetylmannosaminyltransferase, EC 2.4.1.187
   Undecaprenyl diphospho N-acetyl-glucosamine + UDP-N-acetyl-D-mannosamine <=> N-Acetyl-beta-D-mannosaminyl-1,4-N-acetyl-D- glucosaminyldiphosphoundecaprenol + UDP  (cytosol)

nitrate reduction V (assimilatory)
1. Nitrite reductase (NAD(P)H), EC 1.7.1.4
   4 H+ + Nitrite + 3 NADH-P-OR-NOP <=> 2 H2O + NH3 + 3 NAD(P)+  (cytosol)

L-lysine degradation IX
1. L-Lysine:Pyruvate Aminotransferase
   Pyruvate + L-Lysine <=> L-Alanine + Allysine  (cytosol)

2-amino-3-carboxymuconate semialdehyde degradation to glutaryl-CoA
1. rxn44063_c
   NAD + 2-Oxoadipate <=> (3E)-2-oxohex-3-enedioate + NADH + H+  (cytosol)

L-methionine biosynthesis IV (archaea)
1. rxn41427_c, EC 2.8.1.m
   3 H+ + H2S + L-Aspartate4-semialdehyde + 2 Reduced-ferredoxins <=> H2O + Homocysteine + 2 Oxidized-ferredoxins  (cytosol)

rubber biosynthesis
1. Farnesyl Diphosphate:Isopentenyl Diphosphate Farnesyl Cistransferase, EC 2.5.1.-
   Isopentenyldiphosphate + Farnesyldiphosphate => trans,trans,cis-Geranylgeranyl diphosphate + PPi + H+  (cytosol)

nitrate reduction I (denitrification)
1. Trans-Rxn0-239.Cp
   Nitrite [extracellular] + Nitrate [extracellular] <=> Nitrite [cytosol] + Nitrate [cytosol]

Bisphenol degradation
1. 4-Hydroxyphenylacetate Hydrolase, EC 3.1.1.-, 3.1.1.2
   H2O + 4-Hydroxyphenylacetate <=> Acetate + Quinol  (cytosol)

sedoheptulose bisphosphate bypass
1. ATP:Sedoheptulose 7-phosphate 1-phosphotransferase, EC 2.7.1.11
   ATP + Sedoheptulose7-phosphate <=> ADP + H+ + Sedoheptulose 1,7-bisphosphate  (cytosol)

nitrogen fixation II (flavodoxin)
1. Reduced Flavodoxin:Dinitrogen Oxidoreductase (Atp-Hydrolysing), EC 1.19.6.1
   N2 + 6 Reduced-flavodoxins + H2O + ATP + 7 H+ <=> 6 Oxidized-flavodoxins + ADP + Phosphate + 2 NH3  (cytosol)

hydrogen production I
1. bifurcating [FeFe] hydrogenase, EC 1.12.1.4
   2 H2 + NAD + 2 Oxidized-ferredoxins <=> NADH + 3 H+ + 2 Reduced-ferredoxins  (cytosol)

nitrite-dependent anaerobic methane oxidation
1. R09996
   2 NO <=> O2 + N2  (cytosol)